2702.505 (emmamglass/bacterialvaginosis_interactions): Glyoxylate and dicarboxylate metabolism
Organism: Gardnerella vaginalis
3 reactions and 4 genes.
The model file names no subsystems; reactions are grouped by the subsystem or pathway that their identifiers have in BiGG, VMH, KEGG or MetaCyc, so a group may be only a fragment of its pathway.
Identifiers like hae:halTADL_3051 are KEGG genes, often of other species, which seem to stand in for this genome's matching genes.

- 10-Formyltetrahydrofolate + H2O <-> Formate + H+ + Tetrahydrofolate in the cytosol. Formyltetrahydrofolate Hydrolase (EC 3.5.1.10), encoded by hae:halTADL_3051.
- 1,2-Ethanediol + NAD <-> NADH + H+ + Glycolaldehyde in the cytosol. 1,2-Ethanediol:Nad+ Oxidoreductase (EC 1.1.1.77), encoded by gvh:HMPREF9231_0868.
- 2-Phosphoglycolate + H2O -> Phosphate + Glycolate in the cytosol. Phosphoglycolate Phosphatase, Glyoxysomal (EC 3.1.3.18), encoded by gvg:HMPREF0421_20820 or cgy:CGLY_10085.

Genes: hae:halTADL_3051, gvh:HMPREF9231_0868, gvg:HMPREF0421_20820, cgy:CGLY_10085